SRR9222117.asm1 (Gibbons-Lab/2021_microbiome_course_data): Selenoamino acid metabolism
Organism: an organism or community that the file does not name
4 reactions and 2 genes.
The model file names no subsystems; reactions are grouped by the subsystem or pathway that their identifiers have in BiGG, VMH, KEGG or MetaCyc, so a group may be only a fragment of its pathway.

- ATP + H+ + Selenate => Adenylylselenate + Diphosphate in the cytosol. Selenate adenylyltransferase (EC 2.7.7.4), no gene assigned.
- Adenylylselenate + ATP => 3'-Phosphoadenylylselenate + ADP + H+ in the cytosol. Adenylyl-selenate kinase (EC 2.7.1.25), no gene assigned.
- O-Acetyl-L-serine + Selenide => Acetate + Selenocysteine in the cytosol. O3-Acetyl-L-serine acetate-lyase (adding hydrogen sulfide), cytosol (EC 2.5.1.47), encoded by k141_115_133.
- NADPH + Selenocysteine => L-Alanine + NADP+ + Selenide in the cytosol. Selenocysteine lyase (nadph), encoded by k141_69_28.